A KEGG organism pathway
Organism: Enterobacter sp. SES19 (Prokaryotes > Bacteria > Enterobacteria > Enterobacter)
Projected from a reference pathway through KEGG orthologs, so not all of it need apply to this organism.
Only part of this genome's gene assignments is listed here.

## Reaction sequence 1 (genes listed for only part of it)
1) Palmitoyl-CoA => trans-Hexadec-2-enoyl-CoA. Reaction R01279.
2) trans-Hexadec-2-enoyl-CoA <=> (S)-3-Hydroxyhexadecanoyl-CoA. (S)-3-Hydroxyhexadecanoyl-CoA <=> trans-Hexadec-2-enoyl-CoA + H2O (R04738, EC 4.2.1.17). Catalysed by 3-hydroxyacyl-CoA dehydrogenase / enoyl-CoA hydratase / 3-hydroxybutyryl-CoA epimerase: fadJ (GXP72_16225); 3-hydroxyacyl-CoA dehydrogenase / enoyl-CoA hydratase / 3-hydroxybutyryl-CoA epimerase / enoyl-CoA isomerase: fadB (GXP72_21735).
3) (S)-3-Hydroxyhexadecanoyl-CoA <=> 3-Oxopalmitoyl-CoA. (S)-3-Hydroxyhexadecanoyl-CoA + NAD+ <=> 3-Oxopalmitoyl-CoA + NADH + H+ (R04737, EC 1.1.1.35). Catalysed by 3-hydroxyacyl-CoA dehydrogenase / enoyl-CoA hydratase / 3-hydroxybutyryl-CoA epimerase: fadJ; 3-hydroxyacyl-CoA dehydrogenase / enoyl-CoA hydratase / 3-hydroxybutyryl-CoA epimerase / enoyl-CoA isomerase: fadB.
4) 3-Oxopalmitoyl-CoA <=> Tetradecanoyl-CoA + Acetyl-CoA. Tetradecanoyl-CoA + Acetyl-CoA <=> CoA + 3-Oxopalmitoyl-CoA (R03991, EC 2.3.1.16). Catalysed by acetyl-CoA acyltransferase: fadI (GXP72_16230), fadA (GXP72_21740).
5) Tetradecanoyl-CoA => trans-Tetradec-2-enoyl-CoA. Reaction R03990.
6) trans-Tetradec-2-enoyl-CoA <=> (S)-3-Hydroxytetradecanoyl-CoA. (S)-3-Hydroxytetradecanoyl-CoA <=> trans-Tetradec-2-enoyl-CoA + H2O (R04740, EC 4.2.1.17). Catalysed by 3-hydroxyacyl-CoA dehydrogenase / enoyl-CoA hydratase / 3-hydroxybutyryl-CoA epimerase: fadJ; 3-hydroxyacyl-CoA dehydrogenase / enoyl-CoA hydratase / 3-hydroxybutyryl-CoA epimerase / enoyl-CoA isomerase: fadB.
7) (S)-3-Hydroxytetradecanoyl-CoA <=> 3-Oxotetradecanoyl-CoA. (S)-3-Hydroxytetradecanoyl-CoA + NAD+ <=> 3-Oxotetradecanoyl-CoA + NADH (R04739, EC 1.1.1.35). Catalysed by 3-hydroxyacyl-CoA dehydrogenase / enoyl-CoA hydratase / 3-hydroxybutyryl-CoA epimerase: fadJ; 3-hydroxyacyl-CoA dehydrogenase / enoyl-CoA hydratase / 3-hydroxybutyryl-CoA epimerase / enoyl-CoA isomerase: fadB.
8) 3-Oxotetradecanoyl-CoA <=> Lauroyl-CoA + Acetyl-CoA. Lauroyl-CoA + Acetyl-CoA <=> CoA + 3-Oxotetradecanoyl-CoA (R03858, EC 2.3.1.16). Catalysed by acetyl-CoA acyltransferase: fadI, fadA.
9) Lauroyl-CoA => 2-trans-Dodecenoyl-CoA. Reaction R03857.
10) 2-trans-Dodecenoyl-CoA <=> (S)-3-Hydroxydodecanoyl-CoA. (S)-3-Hydroxydodecanoyl-CoA <=> 2-trans-Dodecenoyl-CoA + H2O (R04170, EC 4.2.1.17). Catalysed by 3-hydroxyacyl-CoA dehydrogenase / enoyl-CoA hydratase / 3-hydroxybutyryl-CoA epimerase: fadJ; 3-hydroxyacyl-CoA dehydrogenase / enoyl-CoA hydratase / 3-hydroxybutyryl-CoA epimerase / enoyl-CoA isomerase: fadB.
11) (S)-3-Hydroxydodecanoyl-CoA <=> 3-Oxododecanoyl-CoA. (S)-3-Hydroxydodecanoyl-CoA + NAD+ <=> 3-Oxododecanoyl-CoA + NADH + H+ (R04741, EC 1.1.1.35). Catalysed by 3-hydroxyacyl-CoA dehydrogenase / enoyl-CoA hydratase / 3-hydroxybutyryl-CoA epimerase: fadJ; 3-hydroxyacyl-CoA dehydrogenase / enoyl-CoA hydratase / 3-hydroxybutyryl-CoA epimerase / enoyl-CoA isomerase: fadB.
12) 3-Oxododecanoyl-CoA <=> Decanoyl-CoA + Acetyl-CoA. Decanoyl-CoA + Acetyl-CoA <=> CoA + 3-Oxododecanoyl-CoA (R04742, EC 2.3.1.16). Catalysed by acetyl-CoA acyltransferase: fadI, fadA.
13) Decanoyl-CoA => trans-Dec-2-enoyl-CoA. Reaction R04754.
14) trans-Dec-2-enoyl-CoA <=> (S)-Hydroxydecanoyl-CoA. (S)-Hydroxydecanoyl-CoA <=> trans-Dec-2-enoyl-CoA + H2O (R04744, EC 4.2.1.17). Catalysed by 3-hydroxyacyl-CoA dehydrogenase / enoyl-CoA hydratase / 3-hydroxybutyryl-CoA epimerase: fadJ; 3-hydroxyacyl-CoA dehydrogenase / enoyl-CoA hydratase / 3-hydroxybutyryl-CoA epimerase / enoyl-CoA isomerase: fadB.
15) (S)-Hydroxydecanoyl-CoA <=> 3-Oxodecanoyl-CoA. Reaction R04743.
16) 3-Oxodecanoyl-CoA <=> Octanoyl-CoA + Acetyl-CoA. Octanoyl-CoA + Acetyl-CoA <=> CoA + 3-Oxodecanoyl-CoA (R03778, EC 2.3.1.16). Catalysed by acetyl-CoA acyltransferase: fadI, fadA.
17) Octanoyl-CoA => trans-Oct-2-enoyl-CoA. Reaction R03777.
18) trans-Oct-2-enoyl-CoA <=> (S)-3-Hydroxyoctanoyl-CoA. (S)-3-Hydroxyoctanoyl-CoA <=> trans-Oct-2-enoyl-CoA + H2O (R04746, EC 4.2.1.17). Catalysed by 3-hydroxyacyl-CoA dehydrogenase / enoyl-CoA hydratase / 3-hydroxybutyryl-CoA epimerase: fadJ; 3-hydroxyacyl-CoA dehydrogenase / enoyl-CoA hydratase / 3-hydroxybutyryl-CoA epimerase / enoyl-CoA isomerase: fadB.
19) (S)-3-Hydroxyoctanoyl-CoA <=> 3-Oxooctanoyl-CoA. (S)-3-Hydroxyoctanoyl-CoA + NAD+ <=> 3-Oxooctanoyl-CoA + NADH + H+ (R04745, EC 1.1.1.35). Catalysed by 3-hydroxyacyl-CoA dehydrogenase / enoyl-CoA hydratase / 3-hydroxybutyryl-CoA epimerase: fadJ; 3-hydroxyacyl-CoA dehydrogenase / enoyl-CoA hydratase / 3-hydroxybutyryl-CoA epimerase / enoyl-CoA isomerase: fadB.
20) 3-Oxooctanoyl-CoA <=> Hexanoyl-CoA + Acetyl-CoA. Hexanoyl-CoA + Acetyl-CoA <=> CoA + 3-Oxooctanoyl-CoA (R04747, EC 2.3.1.16). Catalysed by acetyl-CoA acyltransferase: fadI, fadA.
21) Hexanoyl-CoA => trans-Hex-2-enoyl-CoA. Reaction R04751.
22) trans-Hex-2-enoyl-CoA <=> (S)-Hydroxyhexanoyl-CoA. (S)-Hydroxyhexanoyl-CoA <=> trans-Hex-2-enoyl-CoA + H2O (R04749, EC 4.2.1.17). Catalysed by 3-hydroxyacyl-CoA dehydrogenase / enoyl-CoA hydratase / 3-hydroxybutyryl-CoA epimerase: fadJ; 3-hydroxyacyl-CoA dehydrogenase / enoyl-CoA hydratase / 3-hydroxybutyryl-CoA epimerase / enoyl-CoA isomerase: fadB.
23) (S)-Hydroxyhexanoyl-CoA <=> 3-Oxohexanoyl-CoA. (S)-Hydroxyhexanoyl-CoA + NAD+ <=> 3-Oxohexanoyl-CoA + NADH + H+ (R04748, EC 1.1.1.35). Catalysed by 3-hydroxyacyl-CoA dehydrogenase / enoyl-CoA hydratase / 3-hydroxybutyryl-CoA epimerase: fadJ; 3-hydroxyacyl-CoA dehydrogenase / enoyl-CoA hydratase / 3-hydroxybutyryl-CoA epimerase / enoyl-CoA isomerase: fadB.
24) 3-Oxohexanoyl-CoA <=> Butanoyl-CoA + Acetyl-CoA. Acetyl-CoA + Butanoyl-CoA <=> CoA + 3-Oxohexanoyl-CoA (R01177, EC 2.3.1.16). Catalysed by acetyl-CoA acyltransferase: fadI, fadA.
25) Butanoyl-CoA => Crotonoyl-CoA. Reaction R01175.
26) Crotonoyl-CoA <=> (S)-3-Hydroxybutanoyl-CoA. (S)-3-Hydroxybutanoyl-CoA <=> Crotonoyl-CoA + H2O (R03026, EC 4.2.1.17). Catalysed by 3-hydroxyacyl-CoA dehydrogenase / enoyl-CoA hydratase / 3-hydroxybutyryl-CoA epimerase: fadJ; 3-hydroxyacyl-CoA dehydrogenase / enoyl-CoA hydratase / 3-hydroxybutyryl-CoA epimerase / enoyl-CoA isomerase: fadB.
27) (S)-3-Hydroxybutanoyl-CoA <=> Acetoacetyl-CoA. (S)-3-Hydroxybutanoyl-CoA + NAD+ <=> Acetoacetyl-CoA + NADH + H+ (R01975, EC 1.1.1.35). Catalysed by 3-hydroxyacyl-CoA dehydrogenase / enoyl-CoA hydratase / 3-hydroxybutyryl-CoA epimerase: fadJ; 3-hydroxyacyl-CoA dehydrogenase / enoyl-CoA hydratase / 3-hydroxybutyryl-CoA epimerase / enoyl-CoA isomerase: fadB.
28) Acetoacetyl-CoA <=> Acetyl-CoA. 2 Acetyl-CoA <=> CoA + Acetoacetyl-CoA (R00238, EC 2.3.1.16). Catalysed by acetyl-CoA acyltransferase: fadI, fadA.

## Further reactions
- Hexadecanoic acid <=> Palmitoyl-CoA. ATP + Hexadecanoic acid + CoA <=> AMP + Palmitoyl-CoA + Diphosphate (R01280, EC 6.2.1.3). Catalysed by long-chain-fatty-acid---CoA ligase: fadD (GXP72_13935).
- (S)-3-Hydroxybutanoyl-CoA <=> (R)-3-Hydroxybutanoyl-CoA (R03276, EC 5.1.2.3). Catalysed by 3-hydroxyacyl-CoA dehydrogenase / enoyl-CoA hydratase / 3-hydroxybutyryl-CoA epimerase: fadJ; 3-hydroxyacyl-CoA dehydrogenase / enoyl-CoA hydratase / 3-hydroxybutyryl-CoA epimerase / enoyl-CoA isomerase: fadB.
- Acyl-carrier protein + Long-chain fatty acid <=> Long-chain acyl-[acyl-carrier protein]. ATP + Long-chain fatty acid + Acyl-carrier protein <=> AMP + Diphosphate + Long-chain acyl-[acyl-carrier protein] (R01406, EC 6.2.1.20). Catalysed by acyl-[acyl-carrier-protein]-phospholipid O-acyltransferase / long-chain-fatty-acid--[acyl-carrier-protein] ligase: aas (GXP72_18565).
- cis,cis-3,6-Dodecadienoyl-CoA <=> trans,cis-Lauro-2,6-dienoyl-CoA (R04756, EC 5.3.3.8). Catalysed by 3-hydroxyacyl-CoA dehydrogenase / enoyl-CoA hydratase / 3-hydroxybutyryl-CoA epimerase / enoyl-CoA isomerase: fadB.
- Primary alcohol <=> Aldehyde. Primary alcohol + NAD+ <=> Aldehyde + NADH + H+ (R00623, EC 1.1.1.1). Catalysed by acetaldehyde dehydrogenase / alcohol dehydrogenase: adhE (GXP72_13195); alcohol dehydrogenase, propanol-preferring: adhP (GXP72_11865).

The pathway described above: Fatty acid degradation - Enterobacter sp. SES19
KEGG pathway ente00071
Class: Metabolism > Lipid metabolism

## Modules complete in this genome
- beta-Oxidation, acyl-CoA synthesis (M00086)
- beta-Oxidation (M00087)
